One subsystem of 2702.107 (emmamglass/Gardnerella_Pangenome), a genome-scale metabolic model of Gardnerella vaginalis: 4 reactions and 4 genes.
The model file names no subsystems; reactions are grouped by the subsystem or pathway that their identifiers have in BiGG, VMH, KEGG or MetaCyc, so a group may be only a fragment of its pathway.
The model names genes by KEGG entries, such as gvg:HMPREF0421_20633. These are probably homologs, not this organism's own genes.

reaction | equation | compartment | EC | gene rule | PMID
Pyruvate Formate Lyase | CoA + Pyruvate <-> Acetyl-CoA + Formate | cytosol | 2.3.1.54 | gvg:HMPREF0421_20633 | -
Glyoxalase Ii | (R)-S-Lactoylglutathione + H2O <-> D-Lactate + GSH + H+ | cytosol | 3.1.2.6 | hde:HDEF_2129 | -
NTP:pyruvate O2-phosphotransferase | NTP + Pyruvate <-> NDP + Phosphoenolpyruvate + H+ | cytosol | 2.7.1.40 | gvg:HMPREF0421_20976 | -
Phosphoenolpyruvate Carboxylase | Phosphoenolpyruvate + H2O + CO2 <-> Oxaloacetate + Phosphate + H+ | cytosol | 4.1.1.31 | gvh:HMPREF9231_0029 | -

Genes: gvh:HMPREF9231_0029, gvg:HMPREF0421_20633, hde:HDEF_2129, gvg:HMPREF0421_20976

Subsystem: Pyruvate metabolism